Oxidative Phosphorylation in Bacillus subtilis
Subsystem of Bacillus subtilis 46.1-3 (Dengtongchu/Genome-metabolic-model), a genome-scale metabolic model of Bacillus subtilis. It holds 13 reactions and 14 genes.
The model file names no subsystems; reactions are grouped by the subsystem or pathway that their identifiers have in BiGG, VMH, KEGG or MetaCyc, so a group may be only a fragment of its pathway.

1. L-Lactate dehydrogenase (ubiquinone), EC 1.1.2.3
   L-Lactate + Ubiquinone-8 → Pyruvate + Ubiquinol-8  (cytosol)
   Genes: NODE_5_length_142909_cov_105_959085_62 and NODE_5_length_142909_cov_105_959085_63 and NODE_5_length_142909_cov_105_959085_64

2. NADH dehydrogenase (ubiquinone-8 )
   H+ + NADH + Ubiquinone-8 → NAD+ + Ubiquinol-8  (cytosol)
   Genes: NODE_1_length_223798_cov_105_673043_123 or NODE_24_length_60675_cov_100_822487_38

3. NADH dehydrogenase (demethylmenaquinone-8 & 0 protons)
   2-Demethylmenaquinone 8 + H+ + NADH → 2-Demethylmenaquinol 8 + NAD+  (cytosol)
   Genes: NODE_1_length_223798_cov_105_673043_123 or NODE_24_length_60675_cov_100_822487_38

4. NADPH Quinone Reductase (Ubiquinone-8)
   H+ + NADPH + Ubiquinone-8 → NADP+ + Ubiquinol-8  (cytosol)
   Genes: NODE_13_length_87913_cov_97_447059_90

5. Nitrite Reductase (NADH), EC 1.7.1.15, 1.7.1.4
   5 H+ + 3 NADH + Nitrite → 2 H2O + 3 NAD+ + Ammonium  (cytosol)
   Genes: NODE_6_length_140871_cov_106_585337_26 and NODE_6_length_140871_cov_106_585337_27

6. Quinol monooxygenase (Ubiquinol-8)
   2 O2 + Ubiquinol-8 → 2 H+ + 2 Superoxide anion + Ubiquinone-8  (cytosol)

7. Thioredoxin reductase (NADPH), EC 1.6.4.5, 1.8.1.9
   H+ + NADPH + Oxidized thioredoxin → NADP+ + Reduced thioredoxin  (cytosol)
   Genes: NODE_11_length_92788_cov_99_675021_90 or NODE_13_length_87913_cov_97_447059_37 or NODE_14_length_79216_cov_97_928701_68 or NODE_5_length_142909_cov_105_959085_135 or NODE_6_length_140871_cov_106_585337_29 or NODE_7_length_140662_cov_102_621764_76

8. Crotonobetainyl-CoA: carnitine CoA transferase, EC 2.8.3.21
   L-Carnitine + Crotonobetainyl-CoA ⇌ L-Carnitinyl-CoA + Crotonobetaine  (cytosol)

9. Carnityl-CoA dehydratse, EC 4.2.1.149
   L-Carnitinyl-CoA ⇌ Crotonobetainyl-CoA + H2O  (cytosol)

10. L-Lactate dehydrogenase (menaquinone), EC 1.1.2.3
   L-Lactate + Menaquinone 8 → Menaquinol 8 + Pyruvate  (cytosol)
   Genes: NODE_5_length_142909_cov_105_959085_62 and NODE_5_length_142909_cov_105_959085_63 and NODE_5_length_142909_cov_105_959085_64

11. Trithionate Reductase
   Menaquinol 8 [cytosol] + Trithionate [periplasm] → 4 H+ [cytosol] + Menaquinone 8 [cytosol] + Sulfite [periplasm] + Thiosulfate [periplasm]

12. NADH dehydrogenase (menaquinone-8 & 0 protons)
   H+ + Menaquinone 8 + NADH → Menaquinol 8 + NAD+  (cytosol)
   Genes: NODE_1_length_223798_cov_105_673043_123 or NODE_24_length_60675_cov_100_822487_38

13. NADPH Quinone Reductase (Menaquinone-8)
   H+ + Menaquinone 8 + NADPH → Menaquinol 8 + NADP+  (cytosol)
   Genes: NODE_24_length_60675_cov_100_822487_38

Genes: NODE_5_length_142909_cov_105_959085_62, NODE_5_length_142909_cov_105_959085_63, NODE_5_length_142909_cov_105_959085_64, NODE_1_length_223798_cov_105_673043_123, NODE_24_length_60675_cov_100_822487_38, NODE_13_length_87913_cov_97_447059_90, NODE_6_length_140871_cov_106_585337_26, NODE_6_length_140871_cov_106_585337_27, NODE_11_length_92788_cov_99_675021_90, NODE_13_length_87913_cov_97_447059_37, NODE_14_length_79216_cov_97_928701_68, NODE_5_length_142909_cov_105_959085_135, NODE_6_length_140871_cov_106_585337_29, NODE_7_length_140662_cov_102_621764_76